One subsystem of 1352.8996 (emmamglass/Bacterial_Pathogens_GENRE_Database), a genome-scale metabolic model of Enterococcus faecium: 15 reactions and 7 genes.
The model file names no subsystems; reactions are grouped by the subsystem or pathway that their identifiers have in BiGG, VMH, KEGG or MetaCyc, so a group may be only a fragment of its pathway.
The model names genes by KEGG entries, such as efc:EFAU004_01027. These are probably homologs, not this organism's own genes.

1. Valine Transaminase, EC 2.6.1.42, 2.6.1.6
   2-Oxoglutarate + L-Valine <-> L-Glutamate + 3-Methyl-2-oxobutanoate  (cytosol)
   Genes: efc:EFAU004_01027

2. Isoleucine Transaminase, EC 2.6.1.42
   L-Isoleucine + 2-Oxoglutarate <-> L-Glutamate + 3MOP  (cytosol)
   Genes: efc:EFAU004_01027

3. BRANCHED-CHAINAMINOTRANSFERLEU-RXN, EC 2.6.1.42, 2.6.1.6, 2.6.1.67
   L-Leucine + 2-Oxoglutarate <-> L-Glutamate + 4MOP  (cytosol)
   Genes: efc:EFAU004_01027

4. 3-methyl-2-oxobutanoate dehydrogenase, 4-Methyl-2-oxopentanoate transforming, EC 1.2.4.4
   TPP + 4MOP + H+ <-> 3-Methyl-1-hydroxybutyl-TPP + CO2  (cytosol)
   Genes: vbs:EGM51_15505

5. rxn07433, EC 1.2.4.4
   Lipoamide + 3-Methyl-1-hydroxybutyl-TPP <-> S-(3-Methylbutanoyl)-dihydrolipoamide-E + TPP + H+  (cytosol)
   Genes: vbs:EGM51_15505

6. rxn07435, EC 1.2.4.4
   Lipoamide + 2-Methyl-1-hydroxybutyl-TPP <-> S-(2-Methylbutanoyl)-dihydrolipoamide-E + TPP + H+  (cytosol)
   Genes: vbs:EGM51_15505

7. 3-methyl-2-oxobutanoate dehydrogenase, 3-Methyl-2-oxopentanoate transforming, EC 1.2.4.4
   3MOP + TPP + H+ <-> CO2 + 2-Methyl-1-hydroxybutyl-TPP  (cytosol)
   Genes: vbs:EGM51_15505

8. 3-methyl-2-oxobutanoate dehydrogenase, 2-Methyl-1-hydroxypropyl-ThPP transforming, EC 1.2.4.4
   2-Methyl-1-hydroxypropyl-TPP + Lipoamide <-> TPP + S-(2-Methylpropionyl)-dihydrolipoamide  (cytosol)
   Genes: vbs:EGM51_15505

9. 3-methyl-2-oxobutanoate dehydrogenase, EC 1.2.4.4
   TPP + H+ + 3-Methyl-2-oxobutanoate <-> CO2 + 2-Methyl-1-hydroxypropyl-TPP  (cytosol)
   Genes: vbs:EGM51_15505

10. 3-Hydroxy-2-methylpropanoate:NAD+ oxidoreductase, EC 1.1.1.31, 1.1.1.35
   (2R)-3-hydroxy-2-methylpropanoate + NAD <-> (2S)-2-methyl-3-oxopropanoate + NADH + H+  (cytosol)
   Genes: efc:EFAU004_01328 or agg:C1N71_08175

11. Methylmalonate-Semialdehyde Dehydrogenase (Acylating), EC 1.2.1.27
   NAD + CoA + (2S)-2-methyl-3-oxopropanoate <-> NADH + CO2 + Propionyl-CoA  (cytosol)
   Genes: efau:EFAU085_02857

12. Propionyl-Coa Carboxylase, EC 6.4.1.3
   Propionyl-CoA + ATP + H2CO3 -> D-methylmalonyl-CoA + ADP + Phosphate + H+  (cytosol)
   Genes: leu:Leucomu_12355

13. (S)-3-Hydroxyisobutyryl-CoA hydro-lyase, EC 4.2.1.17
   Methacrylyl-CoA + H2O <-> (S)-3-Hydroxyisobutyryl-CoA  (cytosol)
   Genes: dex:HWD60_13890

14. Enoyl-Coa Hydratase, 3-Hydroxyisovaleryl-Coa Forming, EC 4.2.1.17
   Dimethylacryloyl-CoA + H2O <-> 3-Hydroxyisovaleryl-CoA  (cytosol)
   Genes: dex:HWD60_13890

15. Unsaturated Acyl-Coa Hydratase, EC 4.2.1.17
   2-methyl-3-hydroxy-butyryl-CoA <-> Tiglyl-CoA + H2O  (cytosol)
   Genes: dex:HWD60_13890

Subsystem: Valine, leucine and isoleucine degradation